KBase model GCF_000215705.1: Transport, Inner Membrane
Organism: Ramlibacter tataouinensis TTB310
29 reactions and 67 genes.
The model file names no subsystems; reactions are grouped by the subsystem or pathway that their identifiers have in BiGG, VMH, KEGG or MetaCyc, so a group may be only a fragment of its pathway.

reaction | equation | compartment | EC | gene rule | PMID
rxn10147_c0: Cob(1)alamin transport via ABC system | H2O [cytosol] + ATP [cytosol] + Cbl [extracellular space] → ADP [cytosol] + Phosphate [cytosol] + H+ [cytosol] + Cbl [cytosol] | several | 3.6.3.33 | RTA_RS15415 and RTA_RS08400 and RTA_RS08420 | -
rxn05569_c0: D-glucosamine transport via PEP:Pyr PTS | Phosphoenolpyruvate [cytosol] + GLUM [extracellular space] ⇌ Pyruvate [cytosol] + D-Glucosamine phosphate [cytosol] | several | - | RTA_RS01730 | -
rxn05560_c0: D-fructose transport via PEP:Pyr PTS | Phosphoenolpyruvate [cytosol] + D-Fructose [extracellular space] ⇌ Pyruvate [cytosol] + D-fructose-1-phosphate [cytosol] | several | - | RTA_RS01720 and RTA_RS01730 | -
rxn05617_c0: mannitol transport via PEP:Pyr PTS | Phosphoenolpyruvate [cytosol] + D-Mannitol [extracellular space] ⇌ Pyruvate [cytosol] + D-mannitol-1-phosphate [cytosol] | several | - | RTA_RS01730 | -
rxn05607_c0: maltose transport via PEP:Pyr PTS | Phosphoenolpyruvate [cytosol] + Maltose [extracellular space] ⇌ Pyruvate [cytosol] + maltose-6-phosphate [cytosol] | several | - | RTA_RS01730 | -
rxn05655_c0: sucrose transport via PEP:Pyr PTS | Phosphoenolpyruvate [cytosol] + Sucrose [extracellular space] ⇌ Pyruvate [cytosol] + 6-Phosphosucrose [cytosol] | several | - | RTA_RS01730 | -
rxn05567_c0: Galactitol transport via PEP:Pyr PTS | Phosphoenolpyruvate [cytosol] + Dulcose [extracellular space] ⇌ Pyruvate [cytosol] + Galactitol 1-phosphate [cytosol] | several | - | RTA_RS01730 | -
rxn05485_c0: N-Acetyl-D-glucosamine transport via PEP:Pyr PTS | Phosphoenolpyruvate [cytosol] + N-Acetyl-D-glucosamine [extracellular space] ⇌ Pyruvate [cytosol] + N-Acetyl-D-glucosamine 6-phosphate [cytosol] | several | - | RTA_RS01730 | -
rxn05501_c0: arbutin transport via PEP:Pyr PTS | Phosphoenolpyruvate [cytosol] + Ursin [extracellular space] ⇌ Pyruvate [cytosol] + Arbutin-6P [cytosol] | several | - | RTA_RS01730 | -
rxn10184_c0: D-sorbitol transport via PEP:Pyr PTS | Phosphoenolpyruvate [cytosol] + Sorbitol [extracellular space] ⇌ Pyruvate [cytosol] + Sorbitol 6-phosphate [cytosol] | several | - | RTA_RS01730 | -
rxn05610_c0: D-mannose transport via PEP:Pyr PTS | Phosphoenolpyruvate [cytosol] + D-Mannose [extracellular space] ⇌ Pyruvate [cytosol] + D-mannose-6-phosphate [cytosol] | several | - | RTA_RS01730 | -
rxn05226_c0: D-glucose transport via PEP:Pyr PTS | D-Glucose [extracellular space] + Phosphoenolpyruvate [cytosol] ⇌ Pyruvate [cytosol] + D-glucose-6-phosphate [cytosol] | several | - | RTA_RS01730 | -
rxn02005_c0: trehalose transport via PEP:Pyr PTS | Phosphoenolpyruvate [cytosol] + TRHL [extracellular space] ⇌ Pyruvate [cytosol] + Trehalose 6-phosphate [cytosol] | several | - | RTA_RS01730 | -
rxn05158_c0: ATP phosphohydrolase (glycerol-3-phosphate-importing) | H2O [cytosol] + ATP [cytosol] + Glycerol-3-phosphate [extracellular space] → ADP [cytosol] + Phosphate [cytosol] + H+ [cytosol] + Glycerol-3-phosphate [cytosol] | several | 3.6.3.20, 7.6.2.j | (RTA_RS02285 and RTA_RS16005 and RTA_RS02290) or RTA_RS15990 or (RTA_RS02275 and RTA_RS16000) or (RTA_RS02265 and RTA_RS15995 and RTA_RS02280) | -
rxn05161_c0: nonpolar-amino-acid-transporting ATPase | H2O [cytosol] + ATP [cytosol] + L-Leucine [extracellular space] → ADP [cytosol] + Phosphate [cytosol] + H+ [cytosol] + L-Leucine [cytosol] | several | 3.6.3.22 | (RTA_RS17890 and RTA_RS09480 and RTA_RS10300 and RTA_RS05145 and RTA_RS16145 and RTA_RS06255 and RTA_RS08020 and RTA_RS03885) or (RTA_RS03865 and RTA_RS06250 and RTA_RS19805 and RTA_RS10320 and RTA_RS11710) or (RTA_RS03895 and RTA_RS10310 and RTA_RS06265 and RTA_RS05130 and RTA_RS16155 and RTA_RS17880 and RTA_RS08030) or (RTA_RS16150 and RTA_RS03880 and RTA_RS10305 and RTA_RS06260 and RTA_RS17870 and RTA_RS09490 and RTA_RS09485) or (RTA_RS08025 and RTA_RS06270 and RTA_RS16160 and RTA_RS05135 and RTA_RS17875 and RTA_RS03890 and RTA_RS09495 and RTA_RS10315) | -
rxn05552_c0: ethanesulfonate transport via ABC system | H2O [cytosol] + ATP [cytosol] + ethanesulfonate [extracellular space] → ADP [cytosol] + Phosphate [cytosol] + H+ [cytosol] + ethanesulfonate [cytosol] | several | - | RTA_RS13940 and RTA_RS13935 | -
rxn05172_c0: ATP phosphohydrolase (taurine-importing) | H2O [cytosol] + ATP [cytosol] + Taurine [extracellular space] → ADP [cytosol] + Phosphate [cytosol] + H+ [cytosol] + Taurine [cytosol] | several | 3.6.3.36, 3.A.1.17.- | (RTA_RS13940 and RTA_RS13935) or RTA_RS16700 or (RTA_RS13915 and RTA_RS13920) | -
rxn05175_c0: spermidine transport via ABC system | H2O [cytosol] + ATP [cytosol] + Spermidine [extracellular space] → ADP [cytosol] + Phosphate [cytosol] + H+ [cytosol] + Spermidine [cytosol] | several | 3.6.3.31 | RTA_RS08155 | -
rxn05163_c0: putrescine transport via ABC system | H2O [cytosol] + ATP [cytosol] + Putrescine [extracellular space] → ADP [cytosol] + Phosphate [cytosol] + H+ [cytosol] + Putrescine [cytosol] | several | 3.6.3.31 | RTA_RS08155 | -
rxn05152_c0: ATP phosphohydrolase (polar-amino-acid-importing) | H2O [cytosol] + ATP [cytosol] + L-Aspartate [extracellular space] → ADP [cytosol] + Phosphate [cytosol] + L-Aspartate [cytosol] + H+ [cytosol] | several | 3.6.3.21 | RTA_RS04800 and RTA_RS02695 and RTA_RS04810 and RTA_RS04805 and RTA_RS04815 | -
rxn05146_c0: ATP phosphohydrolase (polar-amino-acid-importing) | H2O [cytosol] + ATP [cytosol] + L-Glutamate [extracellular space] → ADP [cytosol] + Phosphate [cytosol] + L-Glutamate [cytosol] + H+ [cytosol] | several | 3.6.3.21 | RTA_RS04800 and RTA_RS02695 and RTA_RS04810 and RTA_RS04805 and RTA_RS04815 | -
rxn05594_c0: Isethionate transport via ABC system | H2O [cytosol] + ATP [cytosol] + Isethionate [extracellular space] → ADP [cytosol] + Phosphate [cytosol] + H+ [cytosol] + Isethionate [cytosol] | several | - | RTA_RS13940 and RTA_RS13935 | -
rxn05512_c0: butanesulfonate transport via ABC system | H2O [cytosol] + ATP [cytosol] + butanesulfonate [extracellular space] → ADP [cytosol] + Phosphate [cytosol] + H+ [cytosol] + butanesulfonate [cytosol] | several | - | RTA_RS13940 and RTA_RS13935 | -
rxn05160_c0: monosaccharide-transporting ATPase | H2O [cytosol] + ATP [cytosol] + D-Ribose [extracellular space] → ADP [cytosol] + Phosphate [cytosol] + H+ [cytosol] + D-Ribose [cytosol] | several | 3.6.3.17 | RTA_RS03735 and RTA_RS03730 and RTA_RS10915 and RTA_RS09070 and RTA_RS09075 and RTA_RS09060 and RTA_RS09065 | -
rxn05656_c0: sulfoacetate transport via ABC system | H2O [cytosol] + ATP [cytosol] + Sulfoacetate [extracellular space] → ADP [cytosol] + Phosphate [cytosol] + H+ [cytosol] + Sulfoacetate [cytosol] | several | - | RTA_RS13940 and RTA_RS13935 | -
rxn05179_c0: nonpolar-amino-acid-transporting ATPase | H2O [cytosol] + ATP [cytosol] + L-Isoleucine [extracellular space] → ADP [cytosol] + Phosphate [cytosol] + H+ [cytosol] + L-Isoleucine [cytosol] | several | 3.6.3.22 | (RTA_RS17890 and RTA_RS09480 and RTA_RS10300 and RTA_RS05145 and RTA_RS16145 and RTA_RS06255 and RTA_RS08020 and RTA_RS03885) or (RTA_RS03865 and RTA_RS06250 and RTA_RS19805 and RTA_RS10320 and RTA_RS11710) or (RTA_RS03895 and RTA_RS10310 and RTA_RS06265 and RTA_RS05130 and RTA_RS16155 and RTA_RS17880 and RTA_RS08030) or (RTA_RS16150 and RTA_RS03880 and RTA_RS10305 and RTA_RS06260 and RTA_RS17870 and RTA_RS09490 and RTA_RS09485) or (RTA_RS08025 and RTA_RS06270 and RTA_RS16160 and RTA_RS05135 and RTA_RS17875 and RTA_RS03890 and RTA_RS09495 and RTA_RS10315) | -
rxn05621_c0: methanesulfonate transport via ABC system | H2O [cytosol] + ATP [cytosol] + methanesulfonate [extracellular space] → ADP [cytosol] + Phosphate [cytosol] + H+ [cytosol] + methanesulfonate [cytosol] | several | - | RTA_RS13940 and RTA_RS13935 | -
rxn05168_c0: nonpolar-amino-acid-transporting ATPase | H2O [cytosol] + ATP [cytosol] + L-Valine [extracellular space] → ADP [cytosol] + Phosphate [cytosol] + H+ [cytosol] + L-Valine [cytosol] | several | 3.6.3.22 | (RTA_RS17890 and RTA_RS09480 and RTA_RS10300 and RTA_RS05145 and RTA_RS16145 and RTA_RS06255 and RTA_RS08020 and RTA_RS03885) or (RTA_RS03865 and RTA_RS06250 and RTA_RS19805 and RTA_RS10320 and RTA_RS11710) or (RTA_RS03895 and RTA_RS10310 and RTA_RS06265 and RTA_RS05130 and RTA_RS16155 and RTA_RS17880 and RTA_RS08030) or (RTA_RS16150 and RTA_RS09485 and RTA_RS10305 and RTA_RS06260 and RTA_RS17870 and RTA_RS09490 and RTA_RS03880) or (RTA_RS08025 and RTA_RS06270 and RTA_RS16160 and RTA_RS05135 and RTA_RS17875 and RTA_RS03890 and RTA_RS09495 and RTA_RS10315) | -
rxn05618_c0: manganese transport in via proton symport | Mn2+ [extracellular space] + H+ [extracellular space] → Mn2+ [cytosol] + H+ [cytosol] | several | 2.A.55.-.- | - | -